One subsystem of SRR9220240.asm1 (Gibbons-Lab/2021_microbiome_course_data), a genome-scale metabolic model of an organism or community that the file does not name: 13 reactions and 15 genes.
The model file names no subsystems; reactions are grouped by the subsystem or pathway that their identifiers have in BiGG, VMH, KEGG or MetaCyc, so a group may be only a fragment of its pathway.

reaction | equation | compartment | EC | gene rule | PMID
6PHBG_2 | Cellobiose 6 phosphate C12H21O14P + H2O -> D-Glucose 6-phosphate + D-Glucose + 2 H+ | cytosol | - | k141_1250_59 or k141_505_235 | -
Beta-fructofuranosidase | H2O + Alpha,alpha'-Trehalose 6-phosphate <-> D-Fructose + D-Glucose 6-phosphate | cytosol | - | k141_1097_18 | -
Maltose 6  phosphate glucosidase | H2O + Maltose 6'-phosphate <-> D-Glucose 6-phosphate + D-Glucose | cytosol | 3.2.1.122 | k141_1097_18 or k141_1250_59 | -
Beta-glucosidase | Cellobiose + H2O <-> 2 D-Glucose | cytosol | 3.2.1.21, 3.2.1.74 | k141_1087_118 or k141_1250_260 | -
Glycogen synthase  ADPGlc   4 units | 4 ADPglucose -> 4 ADP + Glycogen 4 units linear glucan + 4 H+ | cytosol | - | k141_929_104 | -
1 4 alpha glucan branching enzyme  glyg4n   bglyg4n | Glycogen 4 units linear glucan -> Branching glycogen 4 units | cytosol | - | k141_929_101 | -
Glycogen phosphorylase  4 units | Branching glycogen 4 units + 4 Phosphate -> 4 D-Glucose 1-phosphate | cytosol | - | k141_929_105 | -
Glycogen debranching enzyme  bglyg4n   glyg4n | Branching glycogen 4 units -> Glycogen 4 units linear glucan | cytosol | - | k141_929_102 | -
Glycogen phosphorylase  4 units | Glycogen 4 units linear glucan + 4 Phosphate -> 4 D-Glucose 1-phosphate | cytosol | - | k141_929_105 | -
Isoamylase | Branching glycogen 4 units + H2O -> Maltotetraose | cytosol | - | k141_929_102 | -
Alpha glucosidase | H2O + Maltose -> 2 D-Glucose | cytosol | 3.2.1.20 | k141_1285_8 or k141_51_3 or k141_943_141 | -
MNXR86162 | Maltose + Phosphate -> H2O + Maltose 6'-phosphate | cytosol | - | k141_1856_38 | -
PGMT_2 | Beta D Glucose 1 phosphate -> D-Glucose 6-phosphate | cytosol | - | k141_1097_51 or k141_830_2 | -

Genes: k141_1250_59, k141_505_235, k141_1087_118, k141_1250_260, k141_1097_18, k141_929_101, k141_929_105, k141_929_104, k141_929_102, k141_1285_8, k141_51_3, k141_943_141, k141_1856_38, k141_1097_51, k141_830_2

Subsystem: Starch and sucrose metabolism